Organism: Escherichia coli
Category: Metabolic

Description:
Phospholipids are membrane components in E. coli. The major phospholipids of E. coli are phosphatidylethanolamine, phosphatidylglycerol and cardiolipin. All phospholipids contain sn-glycerol-3-phosphate esterified with fatty acids at the sn-1 and sn-2 positions. The reaction starts from a glycerone phosphate (dihydroxyacetone phosphate) produced in glycolysis. The glycerone phosphate is transformed to a sn-glycerol 3-phosphate (glycerol 3 phosphate) by NADPH driven glycerol-3-phosphate dehydrogenase. Sn-glycerol 3-phosphate is transformed to a 1-acyl-sn-glycerol 3-phosphate(1-oleyl-2-lyso-phosphatidate , 1-palmitoylglycerol 3-phosphate , 1-stearoyl-sn-glycerol 3-phosphate). This can be achieve by a sn-glycerol-3-phosphate 1-0-acyltransferase that interacts either with a long-chain acyl-CoA or with an acyl-[acp]. The 1-acyl-sn-glycerol 3-phosphate is transformed into a 1,2-diacyl-sn-glycerol 3-phosphate through a 1-acylglycerol-3-phosphate O-acyltransferase. This compound is then converted into a CPD-diacylglycerol through a CTP (phosphatidate cytididyltransferase. CPD-diacylglycerol can be transformed either to a L-1-phosphatidylserine or a L-1-phosphatidylglycerol-phosphate through a phosphatidylserine synthase or a phosphatidylglycerophosphate synthase respectively. The L-1-phosphatidylserine transforms into L-1-phosphatidylethanolamine through a phosphatidylserine decarboxylase, o the other hand L-1-phosphatidylglycerol-phosphate gets transformed into a L-1-phosphatidyl-glycerol through a phosphatidylglycerophosphatase. These 2 products combines produce a cardiolipin and a ethanolamine. The L-1 phosphatidyl-glycerol can also interact with cardiolipin synthase resulting in a glycerol and a cardiolipin.

References:
PMID 26443744

Pathway: Phospholipid Biosynthesis CL(10:0/16:0/16:1(9Z)/28:1(11Z)) (PW756801)